One subsystem of 374931.10 (emmamglass/PATHGENN), a genome-scale metabolic model of Haemophilus influenzae PittGG: 3 reactions and 3 genes.
The model file names no subsystems; reactions are grouped by the subsystem or pathway that their identifiers have in BiGG, VMH, KEGG or MetaCyc, so a group may be only a fragment of its pathway.
Gene identifiers with a prefix, such as hiq:CGSHiGG_08250, appear to be sequence matches in KEGG and can belong to other species.

reaction | equation | compartment | EC | gene rule | PMID
Myo-Inositol-1(Or 4)-Monophosphatase | Inositol 3-phosphate + H2O -> Phosphate + L-Inositol | cytosol | 3.1.3.25 | hiq:CGSHiGG_08250 | -
Hexokinase | ATP + D-Glucose <-> ADP + H+ + D-glucose-6-phosphate | cytosol | 2.7.1.1, 2.7.1.2 | jas:FJQ89_01375 | -
Dtdp-Glucose 4,6-Dehydratase | dTDPglucose -> dTDP-4-oxo-6-deoxy-D-glucose + H2O | cytosol | 4.2.1.46 | hiq:CGSHiGG_07900 | -

Subsystem: Streptomycin biosynthesis